Drug metabolism in Enterococcus faecalis SF21520
Subsystem of AGORA2 Enterococcus faecalis SF21520, a genome-scale metabolic model of Enterococcus faecalis SF21520, version 2.01. It holds 6 reactions and 7 genes.

- O2 + R788 (Fostamatinib) -> Carbon dioxide + proton + hydrogenphosphate + R406 in the cytosol. Alkaline Phosphatase (Fostamatinib), encoded by 1169313.3.2711.peg.
- Chloramphenicol + proton + Nicotinamide adenine dinucleotide phosphate - reduced <-> Water + Nicotinamide adenine dinucleotide phosphate + Nitrosochloramphenicol in the cytosol. Chloramphenicol Microbiota nitroreduction, encoded by 1169313.3.408.peg.
- Clonazepam + 3 proton + 3 Nicotinamide adenine dinucleotide phosphate - reduced <-> 7-Aminoclonazepam + 2 Water + 3 Nicotinamide adenine dinucleotide phosphate in the cytosol. Clonazepam Microbiota nitroreduction, encoded by 1169313.3.408.peg.
- Gemcitabine + Water + proton -> 2,2-Difluorodeoxyuridine + Ammonium in the cytosol. Cytidine Deaminase (Gemcitabine), encoded by 1169313.3.184.peg.
- 5-Fluorocytosine + Water + proton -> 5-Fluorouracil + Ammonium in the cytosol. Cytosine Deaminase (5-Fluorocytosine), encoded by 1169313.3.1024.peg or 1169313.3.1025.peg or 1169313.3.384.peg or 1169313.3.396.peg.
- 3 proton + 3 Nicotinamide adenine dinucleotide phosphate - reduced + Nitrazepam, Benzalin, Neozepam <-> 7-Amino Nitrozepam + 2 Water + 3 Nicotinamide adenine dinucleotide phosphate in the cytosol. Nitrazepam Microbiota nitroreduction, encoded by 1169313.3.408.peg.

Genes: 1169313.3.2711.peg, 1169313.3.408.peg, 1169313.3.184.peg, 1169313.3.1024.peg, 1169313.3.1025.peg, 1169313.3.384.peg, 1169313.3.396.peg